Pathway: Chlorocyclohexane and chlorobenzene degradation - Burkholderia sp. CCGE1003
KEGG pathway bgf00361
Organism: Burkholderia sp. CCGE1003 (Prokaryotes > Bacteria > Betaproteobacteria > Burkholderia)
Genes are placed on KEGG's reference pathway by orthology. The organism may not use every step.
Class: Metabolism > Xenobiotics biodegradation and metabolism

## Reactions
2-Chloromaleylacetate => 2-Maleylacetate. 2-Chloromaleylacetate + NADH <=> 2-Maleylacetate + NAD+ + Cl- (R05355, EC 1.3.1.32). Catalysed by maleylacetate reductase: BC1003_5626.
Benzene-1,2,4-triol => 2-Maleylacetate. Benzene-1,2,4-triol + Oxygen <=> 2-Maleylacetate (R03891, EC 1.13.11.37). Catalysed by hydroxyquinol 1,2-dioxygenase: BC1003_5628.
2,5-Dichloro-carboxymethylenebut-2-en-4-olide => 2,5-Dichloro-4-oxohex-2-enedioate. 2,5-Dichloro-carboxymethylenebut-2-en-4-olide + H2O <=> 2,5-Dichloro-4-oxohex-2-enedioate (R06835, EC 3.1.1.45). Catalysed by carboxymethylenebutenolidase: BC1003_0146, BC1003_4545, BC1003_4828.
2,5-Dichloro-4-oxohex-2-enedioate => 2-Chloro-3-oxoadipate. 2,5-Dichloro-4-oxohex-2-enedioate + 2 NADH + 2 H+ <=> 2-Chloro-3-oxoadipate + Hydrochloric acid + 2 NAD+ (R06848, EC 1.3.1.32). Catalysed by maleylacetate reductase: BC1003_5626.
Chloroacetic acid => Glycolate. Chloroacetic acid + H2O <=> Glycolate + Hydrochloric acid (R05287, EC 3.8.1.2, 3.8.1.3). Catalysed by 2-haloacid dehalogenase: BC1003_4335, BC1003_4349, BC1003_3954, BC1003_1255, BC1003_3117; haloacetate dehalogenase: BC1003_0183, BC1003_0718, BC1003_1416, BC1003_3822.
cis-2-Chloro-4-carboxymethylenebut-2-en-1,4-olide => 2-Chloromaleylacetate. cis-2-Chloro-4-carboxymethylenebut-2-en-1,4-olide + H2O <=> 2-Chloromaleylacetate (R05511, EC 3.1.1.45). Catalysed by carboxymethylenebutenolidase: BC1003_0146, BC1003_4545, BC1003_4828.
trans-4-Carboxymethylenebut-2-en-4-olide => 2-Maleylacetate. trans-4-Carboxymethylenebut-2-en-4-olide + H2O <=> 2-Maleylacetate (R06838, EC 3.1.1.45). Catalysed by carboxymethylenebutenolidase: BC1003_0146, BC1003_4545, BC1003_4828.
4-Chlorocatechol => 3-Chloro-cis,cis-muconate. 4-Chlorocatechol + Oxygen <=> 3-Chloro-cis,cis-muconate (R04258, EC 1.13.11.1). Catalysed by catechol 1,2-dioxygenase: BC1003_3862.
cis-4-Carboxymethylenebut-2-en-4-olide => 2-Maleylacetate. cis-4-Carboxymethylenebut-2-en-4-olide + H2O <=> 2-Maleylacetate (R03893, EC 3.1.1.45). Catalysed by carboxymethylenebutenolidase: BC1003_0146, BC1003_4545, BC1003_4828.
3-Chloro-cis,cis-muconate => Protoanemonin. 3-Chloro-cis,cis-muconate <=> Protoanemonin + Hydrochloric acid + CO2 (R05390, EC 5.5.1.1). Catalysed by muconate cycloisomerase: BC1003_3864.
Protoanemonin => cis-Acetylacrylate. Protoanemonin + H2O <=> cis-Acetylacrylate (R05510, EC 3.1.1.45). Catalysed by carboxymethylenebutenolidase: BC1003_0146, BC1003_4545, BC1003_4828.
Tetrachlorocatechol => Tetrachloro-cis,cis-muconate. Tetrachlorocatechol + Oxygen <=> Tetrachloro-cis,cis-muconate (R09134, EC 1.13.11.1). Catalysed by catechol 1,2-dioxygenase: BC1003_3862.
2,3,5-Trichlorodienelactone => 2,3,5-Trichloromaleylacetate. 2,3,5-Trichlorodienelactone + H2O <=> 2,3,5-Trichloromaleylacetate (R09136, EC 3.1.1.45). Catalysed by carboxymethylenebutenolidase: BC1003_0146, BC1003_4545, BC1003_4828.
2,3,5-Trichloromaleylacetate => 2,4-Dichloro-3-oxoadipate. 2,3,5-Trichloromaleylacetate + 2 NADH + 2 H+ <=> 2,4-Dichloro-3-oxoadipate + 2 NAD+ + Hydrochloric acid (R09137, EC 1.3.1.32). Catalysed by maleylacetate reductase: BC1003_5626.
2,3,5-Trichloromaleylacetate => 2,4-Dichloro-3-oxoadipate. 2,3,5-Trichloromaleylacetate + 2 NADPH + 2 H+ <=> 2,4-Dichloro-3-oxoadipate + 2 NADP+ + Hydrochloric acid (R09138, EC 1.3.1.32). Catalysed by maleylacetate reductase: BC1003_5626.
